# Cardiolipin Biosynthesis CL(a-13:0/i-19:0/a-15:0/a-25:0) (SMP0047554, PW048460)

Organism: Homo sapiens
Category: Disease

## Description
Cardiolipin (CL) is an important component of the inner mitochondrial membrane where it constitutes about 20% of the total lipid composition. It is essential for the optimal function of numerous enzymes that are involved in mitochondrial energy metabolism. (Wikipedia) Cardiolipin biosynthesis occurs mainly in the mitochondria, but there also exists an alternative synthesis route for CDP-diacylglycerol that takes place in the endoplasmic reticulum. This second route may supplement this pathway. All membrane-localized enzymes are coloured dark green in the image. First, dihydroxyacetone phosphate (or glycerone phosphate) from glycolysis is used by the cytosolic enzyme glycerol-3-phosphate dehydrogenase [NAD(+)] to synthesize sn-glycerol 3-phosphate. Second, the mitochondrial outer membrane enzyme glycerol-3-phosphate acyltransferase esterifies an acyl-group to the sn-1 position of sn-glycerol 3-phosphate to form 1-acyl-sn-glycerol 3-phosphate (lysophosphatidic acid or LPA). Third, the enzyme 1-acyl-sn-glycerol-3-phosphate acyltransferase converts LPA into phosphatidic acid (PA or 1,2-diacyl-sn-glycerol 3-phosphate) by esterifying an acyl-group to the sn-2 position of the glycerol backbone. PA is then transferred to the inner mitochondrial membrane to continue cardiolipin synthesis. Fourth, magnesium-dependent phosphatidate cytidylyltransferase catalyzes the conversion of PA into CDP-diacylglycerol. Fifth, CDP-diacylglycerol--glycerol-3-phosphate 3-phosphatidyltransferase synthesizes phosphatidylglycerophosphate (PGP). Sixth, phosphatidylglycerophosphatase and protein-tyrosine phosphatase dephosphorylates PGP to form phosphatidylglycerol (PG). Last, cardiolipin synthase catalyzes the synthesis of cardiolipin by transferring a phosphatidyl group from a second CDP-diacylglycerol to PG. It requires a divalent metal cation cofactor. Newly synthesized cardiolipins undergo remodeling, a process carried out by the enzyme tafazzin. A mutated tafazzin gene disrupts this post-synthetic remodeling and causes Barth syndrome (BTHS), an X-linked human disease (PMID: 16973164). BTHS patients seem to lack acyl specificity and consequently, many potential cardiolipin species can exist (PMID: 16226238).

## Proteins
Phosphatidate cytidylyltransferase 2 (CDS2, O95674); Cardiolipin synthase (CRLS1, Q9UJA2); CDP-diacylglycerol--glycerol-3-phosphate 3-phosphatidyltransferase, mitochondrial (PGS1, Q32NB8); Glycerol-3-phosphate acyltransferase 1, mitochondrial (GPAM, Q9HCL2); Glycerol-3-phosphate dehydrogenase [NAD(+)], cytoplasmic (GPD1, P21695); Phosphatidylglycerophosphatase and protein-tyrosine phosphatase 1 (PTPMT1, Q8WUK0); 1-acyl-sn-glycerol-3-phosphate acyltransferase epsilon (AGPAT5, Q9NUQ2)

## Metabolites
Anteisotridecanoyl-CoA; CDP-DG(a-13:0/i-19:0); CDP-DG(a-15:0/a-25:0); CL(a-13:0/i-19:0/a-15:0/a-25:0); Coenzyme A; Cytidine monophosphate; Cytidine triphosphate; Dihydroxyacetone phosphate; Glycerol 3-phosphate; Hydrogen Ion; Isononadecanoyl-CoA; LPA(a-13:0/0:0); NAD; NADH; PA(a-13:0/i-19:0); PG(a-13:0/i-19:0); PGP(a-13:0/i-19:0); Phosphate; Pyrophosphate; Water

## Steps
1. NADH + Dihydroxyacetone phosphate + Hydrogen Ion => NAD + Glycerol 3-phosphate; catalyst: Glycerol-3-phosphate dehydrogenase [NAD(+)], cytoplasmic (GPD1)
2. Anteisotridecanoyl-CoA + Glycerol 3-phosphate => Coenzyme A + LPA(a-13:0/0:0); catalyst: Glycerol-3-phosphate acyltransferase 1, mitochondrial (GPAM)
3. LPA(a-13:0/0:0) + Isononadecanoyl-CoA => Coenzyme A + PA(a-13:0/i-19:0); catalyst: 1-acyl-sn-glycerol-3-phosphate acyltransferase epsilon (AGPAT5)
4. Cytidine triphosphate + PA(a-13:0/i-19:0) => CDP-DG(a-13:0/i-19:0) + Pyrophosphate; catalyst: Phosphatidate cytidylyltransferase 2 (CDS2); EC 2.7.7.41
5. CDP-DG(a-13:0/i-19:0) + Glycerol 3-phosphate => Cytidine monophosphate + PGP(a-13:0/i-19:0); catalyst: CDP-diacylglycerol--glycerol-3-phosphate 3-phosphatidyltransferase, mitochondrial (PGS1); EC 2.7.8.5
6. Water + PGP(a-13:0/i-19:0) => PG(a-13:0/i-19:0) + Phosphate; catalyst: Phosphatidylglycerophosphatase and protein-tyrosine phosphatase 1 (PTPMT1)
7. PG(a-13:0/i-19:0) + CDP-DG(a-15:0/a-25:0) => Cytidine monophosphate + CL(a-13:0/i-19:0/a-15:0/a-25:0); catalyst: Cardiolipin synthase (CRLS1)

## Linked pathways
Glycolysis via Dihydroxyacetone phosphate

## References
PMID 16678169, PMID 21173190, PMID 22409430, PMID 18238778, PMID 16460752, PMID 24549054, PMID 7772607, PMID 14702039, PMID 17974005